One subsystem of SRR9219946.asm1 (Gibbons-Lab/2021_microbiome_course_data), a genome-scale metabolic model of an organism or community that the file does not name: 20 reactions and 13 genes.
The model file names no subsystems; reactions are grouped by the subsystem or pathway that their identifiers have in BiGG, VMH, KEGG or MetaCyc, so a group may be only a fragment of its pathway.

- Betaine aldehyde + H2O + Nicotinamide adenine dinucleotide phosphate => Glycine betaine + 2 H+ + Nicotinamide adenine dinucleotide phosphate - reduced in the cytosol. Betaine-aldehyde dehydrogenase (EC 1.2.1.8), encoded by k141_203_178. Rhea 30067, 30068; KEGG R02566; MetaNetX MNXR96238.
- Glycine betaine + H2O + O2 => N,N-Dimethylglycine + Formaldehyde + Hydrogen peroxide in the cytosol. Glycine betaine demethylase, encoded by k141_134_70.
- N,N-Dimethylglycine + H2O + Nicotinamide adenine dinucleotide <=> Formaldehyde + H+ + Nicotinamide adenine dinucleotide - reduced + Sarcosine in the cytosol. Dimethylglycine dehydrogenase, encoded by k141_164_120 and k141_60_190.
- O2 + Sarcosine + 5,6,7,8-Tetrahydrofolate => Glycine + Hydrogen peroxide + 5,10-Methylenetetrahydrofolate in the cytosol. Sarcosine oxidase  tetrahydrofolate dependent, encoded by k141_66_182.
- Creatine cytosol + H2O => Sarcosine + Urea in the cytosol. Creatinase, encoded by k141_64_78.
- L-Carnitine + Nicotinamide adenine dinucleotide => 3 dehydrocarnitine + H+ + Nicotinamide adenine dinucleotide - reduced in the cytosol. Carnitine 3 dehydrogenase, no gene assigned.
- 3 dehydrocarnitine + Succinyl-CoA => 3 dehydrocarnitine coenzyme A + Succinate in the cytosol. 3 oxoacid CoA transferase  Succinyl CoA dehydrocarnitine, encoded by k141_131_29 and k141_131_30.
- Coenzyme A + 3 dehydrocarnitine coenzyme A <=> Acetyl-CoA + Glycine betaine coenzyme A in the cytosol. Glycine betaine CoA C acetyltransferase, encoded by k141_64_156.
- Glycine betaine coenzyme A + H2O => Coenzyme A + Glycine betaine + H+ in the cytosol. Glycine betaine CoA thioesterase, no gene assigned.
- Gamma glutamyl gamma delta Aminovalerate acid + H2O => 5-Aminopentanoate + L-Glutamate in the cytosol. Gamma glutamyl delta amino valeric acid hydrolase, encoded by k141_30_100.
- 1,5-Diaminopentane + ATP + L-Glutamate => ADP + Gamma glutamyl cadaverine synthase + H+ + Phosphate in the cytosol. Gamma glutamyl cadaverine synthase, encoded by k141_30_101.
- Gamma glutamyl cadaverine synthase + H2O + O2 => Gamma glutamyl delta Aminopentanal + Hydrogen peroxide + Ammonium in the cytosol. Gamma glutamyl cadaverine oxidase, encoded by k141_30_97.
- Gamma glutamyl delta Aminopentanal + H2O + Nicotinamide adenine dinucleotide <=> Gamma glutamyl gamma delta Aminovalerate acid + 2 H+ + Nicotinamide adenine dinucleotide - reduced in the cytosol. Gamma glutamyl delta aminovalerate dehydrogenase, encoded by k141_30_98.
- 1 3 Diaminopropane + ATP + L-Glutamate => ADP + Gamma glutamyl diaminopropane + H+ + Phosphate in the cytosol. Gamma glutamyl diaminopropane synthase, encoded by k141_30_101.
- Gamma glutamyl diaminopropane + H2O + O2 => Gamma glutamyl beta Aminopropion aldehyde + Hydrogen peroxide + Ammonium in the cytosol. Gamma glutamyl diaminopropane oxidase, encoded by k141_30_97.
- Gamma glutamyl beta Aminopropion aldehyde + H2O + Nicotinamide adenine dinucleotide <=> Gamma glutamyl gamma beta Aminopropionate + 2 H+ + Nicotinamide adenine dinucleotide - reduced in the cytosol. Gamma glutamyl beta aminopropionate dehydrogenase, encoded by k141_30_98.
- Gamma glutamyl gamma beta Aminopropionate + H2O => Beta-Alanine + L-Glutamate in the cytosol. Gamma glutamyl beta aminopropionic acid hydrolase, encoded by k141_30_100.
- ATP + L-Glutamate + Spermidine => ADP + Gamma glutamyl spermidine + H+ + Phosphate in the cytosol. Gamma glutamyl spermidine synthase, encoded by k141_30_101.
- Gamma glutamyl spermidine + H2O + O2 => 1 3 Diaminopropane + Gamma-glutamyl-gamma-butyraldehyde + Hydrogen peroxide in the cytosol. Gamma glutamyl spermidine oxidase, encoded by k141_30_97.
- Gamma-glutamyl-gamma-butyraldehyde + H2O + Nicotinamide adenine dinucleotide <=> Gamma-glutamyl-gamma aminobutyric acid + 2 H+ + Nicotinamide adenine dinucleotide - reduced in the cytosol. Gamma glutamyl gamma aminobutyric acid dehydrogenase, encoded by k141_30_98.

Subsystem: Alternate Carbon and Nitrogen source, Amines and Polyamines Metabolism